EMBL GEMs Methylomonas koyamae JCM 16701: Murein Recycling
Organism: Methylomonas koyamae JCM 16701
18 reactions and 10 genes.
The model file names no subsystems; reactions are grouped by the subsystem or pathway that their identifiers have in BiGG, VMH, KEGG or MetaCyc, so a group may be only a fragment of its pathway.

reaction | equation | compartment | EC | gene rule | PMID
Murein L,D-endopeptidase (murein3px3p) (periplasm) | H2O + Two disacharide linked murein units, tripeptide crosslinked tripeptide (A2pm->A2pm) (middle of chain) => Two linked disacharide tripeptide murein units (uncrosslinked, middle of chain) | periplasm | - | WP_054758959.1 or WP_054759966.1 or WP_054760253.1 or WP_054760484.1 or WP_054761245.1 | -
Murein lytic transglycosylase (murein3p3p) (periplasm) | Two linked disacharide tripeptide murein units (uncrosslinked, middle of chain) => 2 N-Acetyl-D-glucosamine(anhydrous)N-Acetylmuramyl-tripeptide | periplasm | - | WP_054758490.1 or WP_054759740.1 or WP_054763472.1 | -
GlcNAc-anhMurNAc tripeptide transport in via proton symport (periplasm) | N-Acetyl-D-glucosamine(anhydrous)N-Acetylmuramyl-tripeptide [periplasm] + H+ [periplasm] => N-Acetyl-D-glucosamine(anhydrous)N-Acetylmuramyl-tripeptide [cytosol] + H+ [cytosol] | several | - | - | -
N-Acetyl-D-glucosamine(anhydrous)N-Acetylmuramyl-tripeptide amidase | N-Acetyl-D-glucosamine(anhydrous)N-Acetylmuramyl-tripeptide + H2O => L-alanine-D-glutamate-meso-2,6-diaminoheptanedioate + N-Acetyl-D-glucosamine(anhydrous)N-Acetylmuramic acid | cytosol | - | - | -
UDP-N-acetylmuramate:L-alanyl-gamma-D-glutamyl-meso-diaminopimelate ligase | L-alanine-D-glutamate-meso-2,6-diaminoheptanedioate + ATP + UDP-N-acetylmuramate => ADP + H+ + Phosphate + UDP-N-acetylmuramoyl-L-alanyl-D-gamma-glutamyl-meso-2,6-diaminopimelate | cytosol | - | WP_054761023.1 | -
N-Acetyl-D-glucosamine(anhydrous)N-Acetylmuramyl beta -1,4-N-acetylglucosaminidase | N-Acetyl-D-glucosamine(anhydrous)N-Acetylmuramic acid + H2O => N-Acetyl-D-glucosamine + 1,6-anhydrous-N-Acetylmuramate | cytosol | - | WP_054761613.1 | -
N-acetylglucosamine kinase | N-Acetyl-D-glucosamine + ATP => N-Acetyl-D-glucosamine 6-phosphate + ADP + H+ | cytosol | 2.7.1.59 | - | -
1,6-anhydrous-N-Acetylmuramate kinase | 1,6-anhydrous-N-Acetylmuramate + ATP + H2O => N-acetylmuramate 6-phosphate + ADP + H+ | cytosol | - | - | -
N-Acetyl-D-glucosamine(anhydrous)N-Acetylmuramyl-tripeptide beta -1,4-N-acetylglucosaminidase | N-Acetyl-D-glucosamine(anhydrous)N-Acetylmuramyl-tripeptide + H2O => N-Acetyl-D-glucosamine + 1,6-anhydrous-N-Acetylmuramyl-tripeptide | cytosol | - | WP_054761613.1 | -
Anhydrous-N-Acetylmuramyl-tripeptide amidase | 1,6-anhydrous-N-Acetylmuramyl-tripeptide + H2O => L-alanine-D-glutamate-meso-2,6-diaminoheptanedioate + 1,6-anhydrous-N-Acetylmuramate | cytosol | - | - | -
Murein L,D-endopeptidase (murein5px3p) (periplasm) | H2O + Two disacharide linked murein units, pentapeptide corsslinked tripeptide (A2pm->A2pm) (middle of chain) => Two linked disacharide pentapeptide and tripeptide murein units (uncrosslinked, middle of chain) | periplasm | - | WP_054758959.1 or WP_054759966.1 or WP_054760253.1 or WP_054760484.1 or WP_054761245.1 | -
Murein lytic transglycosylase (murein4p4p) (periplasm) | Two linked disacharide tetrapeptide murein units (uncrosslinked, middle of chain) => 2 N-Acetyl-D-glucosamine(anhydrous)N-Acetylmuramyl-tetrapeptide | periplasm | - | WP_054758490.1 or WP_054759740.1 or WP_054763472.1 | -
GlcNAc-anhMurNAc tetrapeptide transport in via proton symport (periplasm) | N-Acetyl-D-glucosamine(anhydrous)N-Acetylmuramyl-tetrapeptide [periplasm] + H+ [periplasm] => N-Acetyl-D-glucosamine(anhydrous)N-Acetylmuramyl-tetrapeptide [cytosol] + H+ [cytosol] | several | - | - | -
N-Acetyl-D-glucosamine(anhydrous)N-Acetylmuramyl-tetrapeptide beta -1,4-N-acetylglucosaminidase | N-Acetyl-D-glucosamine(anhydrous)N-Acetylmuramyl-tetrapeptide + H2O => N-Acetyl-D-glucosamine + 1,6-anhydrous-N-Acetylmuramyl-tetrapeptide | cytosol | - | WP_054761613.1 | -
Anhydrous-N-Acetylmuramyl-tetrapeptide amidase | 1,6-anhydrous-N-Acetylmuramyl-tetrapeptide + H2O => L-alanine-D-glutamate-meso-2,6-diaminoheptanedioate-D-alanine + 1,6-anhydrous-N-Acetylmuramate | cytosol | - | - | -
UDP-N-acetylmuramate:L-alanyl-gamma-D-glutamyl-meso-diaminopimelate-D-alanine ligase | L-alanine-D-glutamate-meso-2,6-diaminoheptanedioate-D-alanine + ATP + UDP-N-acetylmuramate => ADP + H+ + Phosphate + UDP-N-acetylmuramoyl-L-alanyl-D-gamma-glutamyl-meso-2,6-diaminopimelate-D-alanine | cytosol | - | WP_054761023.1 | -
UDP-N-acetylmuramoyl-L-alanyl-D-gamma-glutamyl-meso-2,6-diaminopimelate-D-alanine L,D-carboxypeptidase | H2O + UDP-N-acetylmuramoyl-L-alanyl-D-gamma-glutamyl-meso-2,6-diaminopimelate-D-alanine => D-Alanine + UDP-N-acetylmuramoyl-L-alanyl-D-gamma-glutamyl-meso-2,6-diaminopimelate | cytosol | - | - | -
Murein lytic transglycosylase (murein4p3p) (periplasm) | Two linked disacharide tetrapeptide and tripeptide murein units (uncrosslinked, middle of chain) => N-Acetyl-D-glucosamine(anhydrous)N-Acetylmuramyl-tripeptide + N-Acetyl-D-glucosamine(anhydrous)N-Acetylmuramyl-tetrapeptide | periplasm | - | WP_054758490.1 or WP_054759740.1 or WP_054763472.1 | -

Genes: WP_054761613.1, WP_054758959.1, WP_054759966.1, WP_054760253.1, WP_054760484.1, WP_054761245.1, WP_054758490.1, WP_054759740.1, WP_054763472.1, WP_054761023.1